Glutamate metabolism in an organism or community that the file does not name
Subsystem of Ecoli.tcds.top3.gramNegN.cim8.manual (NoraBeier/cAAMsGEMs_of_SIHUMIx), a genome-scale metabolic model of an organism or community that the file does not name. It holds 6 reactions and 12 genes.
The model file names no subsystems; reactions are grouped by the subsystem or pathway that their identifiers have in BiGG, VMH, KEGG or MetaCyc, so a group may be only a fragment of its pathway.

reaction | equation | compartment | EC | gene rule | PMID
GLUNpp: Glutaminase | L-Glutamine + H2O -> L-Glutamate + Ammonium | periplasm | 1.4.1.13, 1.4.7.1, 3.5.1.2, 3.5.1.38, 4.3.3.6, 6.3.4.2, 6.3.5.2, 6.3.5.4, 6.3.5.5 | lcl_U00096_3_prot_AAC75994_1_2901 | -
GLNS: Glutamine synthetase | ATP + L-Glutamate + Ammonium -> ADP + L-Glutamine + H+ + Phosphate | cytosol | 6.3.1.2 | lcl_U00096_3_prot_AAC74379_2_1280 or lcl_U00096_3_prot_AAC76867_1_3791 | -
GLUN: Glutaminase | L-Glutamine + H2O -> L-Glutamate + Ammonium | cytosol | 1.4.1.13, 1.4.7.1, 3.5.1.2, 3.5.1.38, 4.3.3.6, 6.3.4.2, 6.3.5.2, 6.3.5.4, 6.3.5.5 | lcl_U00096_3_prot_AAC73587_1_477 or lcl_U00096_3_prot_AAC74597_1_1506 or lcl_U00096_3_prot_AAC74882_1_1803 | -
GLUDC: Glutamate Decarboxylase | L-Glutamate + H+ -> 4-Aminobutanoate + CO2 | cytosol | 4.1.1.15 | lcl_U00096_3_prot_AAC74566_1_1477 or lcl_U00096_3_prot_AAC76542_1_3445 | -
GLUDy: Glutamate dehydrogenase (NADP) | L-Glutamate + H2O + NADP+ <-> 2-Oxoglutarate + H+ + NADPH + Ammonium | cytosol | 1.4.1.13, 1.4.1.3, 1.4.1.4 | lcl_U00096_3_prot_AAC74831_1_1750 or (lcl_U00096_3_prot_AAC76244_2_3148 and lcl_U00096_3_prot_AAC76245_1_3149) | -
GLUSy: Glutamate synthase (NADPH) | 2-Oxoglutarate + L-Glutamine + H+ + NADPH -> 2 L-Glutamate + NADP+ | cytosol | 1.4.1.13 | lcl_U00096_3_prot_AAC75521_1_2438 or (lcl_U00096_3_prot_AAC76244_2_3148 and lcl_U00096_3_prot_AAC76245_1_3149) | -

Genes: lcl_U00096_3_prot_AAC74379_2_1280, lcl_U00096_3_prot_AAC76867_1_3791, lcl_U00096_3_prot_AAC74566_1_1477, lcl_U00096_3_prot_AAC76542_1_3445, lcl_U00096_3_prot_AAC74831_1_1750, lcl_U00096_3_prot_AAC76244_2_3148, lcl_U00096_3_prot_AAC76245_1_3149, lcl_U00096_3_prot_AAC73587_1_477, lcl_U00096_3_prot_AAC74597_1_1506, lcl_U00096_3_prot_AAC74882_1_1803, lcl_U00096_3_prot_AAC75994_1_2901, lcl_U00096_3_prot_AAC75521_1_2438